pyruvate fermentation to (R)-acetoin II in an organism or community that the file does not name
Subsystem of filtered-Reactions.tbl (DriesClose/Validation-PaRMMoSaHN), a genome-scale metabolic model of an organism or community that the file does not name. It holds 9 reactions and 8 genes.

1. pyruvate:pyruvate acetaldehydetransferase (decarboxylating), EC 2.2.1.6, 4.1.3.18
   H+ + 2 Pyruvate -> CO2 + ALCTT  (cytosol)
   Genes: KDHFCO_06685 and (KDHFCO_06690 or KDHFCO_06850 or KDHFCO_12040)

2. 2-Acetolactate carboxy-lyase, EC 4.1.1.5
   H+ + ALCTT -> CO2 + ACTN  (cytosol)
   Genes: KDHFCO_06670 or KDHFCO_07630

3. 2-Acetolactate pyruvate-lyase (carboxylating), EC 2.2.1.6, 4.1.3.18
   ALCTT + TPP <-> Pyruvate + 2-Hydroxyethyl-ThPP  (cytosol)
   Genes: KDHFCO_06685 and (KDHFCO_06690 or KDHFCO_06850 or KDHFCO_12040)

4. pyruvate:thiamin diphosphate acetaldehydetransferase (decarboxylating), EC 2.2.1.6, 4.1.3.18
   H+ + Pyruvate + TPP -> CO2 + 2-Hydroxyethyl-ThPP  (cytosol)
   Genes: KDHFCO_00395 and (KDHFCO_00400 or KDHFCO_06685) and (KDHFCO_06690 or KDHFCO_06850 or KDHFCO_12040)

5. (S)-2-Aceto-2-hydroxybutanoate pyruvate-lyase (carboxylating), EC 2.2.1.6, 4.1.3.18
   2-Hydroxyethyl-ThPP + 2-Oxobutyrate <-> TPP + 2-Aceto-2-hydroxybutanoate  (cytosol)
   Genes: KDHFCO_06685 and (KDHFCO_06690 or KDHFCO_06850 or KDHFCO_12040)

6. (S)-2-Acetolactate pyruvate-lyase (carboxylating), EC 2.2.1.6, 4.1.3.18
   TPP + (2S)-2-hydroxy-2-methyl-3-oxobutanoate <-> Pyruvate + 2-Hydroxyethyl-ThPP  (cytosol)
   Genes: KDHFCO_06685 and (KDHFCO_06690 or KDHFCO_06850 or KDHFCO_12040)

7. pyruvate:2-oxobutanoate acetaldehydetransferase (decarboxylating), EC 2.2.1.6, 4.1.3.18
   H+ + Pyruvate + 2-Oxobutyrate -> CO2 + 2-Aceto-2-hydroxybutanoate  (cytosol)
   Genes: KDHFCO_06685 and (KDHFCO_06690 or KDHFCO_06850 or KDHFCO_12040)

8. pyruvate:pyruvate acetaldehydetransferase (decarboxylating), EC 2.2.1.6, 4.1.3.18
   H+ + 2 Pyruvate -> CO2 + (2S)-2-hydroxy-2-methyl-3-oxobutanoate  (cytosol)
   Genes: KDHFCO_06685 and (KDHFCO_06690 or KDHFCO_06850 or KDHFCO_12040)

9. (S)-2-Hydroxy-2-methyl-3-oxobutanoate carboxy-lyase, EC 4.1.1.5
   H+ + (2S)-2-hydroxy-2-methyl-3-oxobutanoate -> CO2 + (-)-acetoin  (cytosol)
   Genes: KDHFCO_06670 or KDHFCO_07630

Genes: KDHFCO_06685, KDHFCO_06690, KDHFCO_06850, KDHFCO_12040, KDHFCO_00395, KDHFCO_00400, KDHFCO_06670, KDHFCO_07630